A KEGG organism pathway
Organism: Chlamydia psittaci 01DC11 (Prokaryotes > Bacteria > Chlamydiota > Chlamydia)
Projected from a reference pathway through KEGG orthologs, so not all of it need apply to this organism.

Reaction sequence 1 (genes listed for only part of it):
(1) D-Glucose 1-phosphate => UDP-glucose. Reaction R00289. No gene is listed for this step.
(2) UDP-glucose => Amylose. Reaction R00292. No gene is listed for this step.
(3) From the substrate of step 1: D-Glucose 1-phosphate => ADP-glucose. ATP + D-Glucose 1-phosphate <=> Diphosphate + ADP-glucose (R00948, EC 2.7.7.27). Catalysed by glucose-1-phosphate adenylyltransferase: glgC (CPS0A_0154).
(4) ADP-glucose => Amylose. ADP-glucose + Amylose <=> ADP + Amylose (R02421, EC 2.4.1.21). Catalysed by starch synthase: glgA (CPS0A_0891).
(5) Amylose <=> Starch (R02110, EC 2.4.1.18). Catalysed by 1,4-alpha-glucan branching enzyme: glgB (CPS0A_0300).

Further reactions:
Starch => Maltodextrin. Starch + n H2O <=> (n+1) Maltodextrin (R11261, EC 3.2.1.68). Catalysed by isoamylase: CPS0A_0449.
Starch => D-Glucose 1-phosphate. Starch + Orthophosphate <=> Amylose + D-Glucose 1-phosphate (R02111, EC 2.4.1.1). Catalysed by glycogen phosphorylase: glgP (CPS0A_0522); 4-alpha-glucanotransferase: malQ (CPS0A_0502).
D-Glucose 6-phosphate <=> D-Fructose 6-phosphate (R00771, EC 5.3.1.9). Catalysed by glucose-6-phosphate isomerase: CPS0A_0799.
Maltose => D-Glucose + Amylose. Amylose + n D-Glucose <=> n Maltose (R05196, EC 2.4.1.25). Catalysed by 4-alpha-glucanotransferase: malQ.

Name of this pathway: Starch and sucrose metabolism - Chlamydia psittaci 01DC11
KEGG pathway chs00500
Class: Metabolism > Carbohydrate metabolism

Modules complete in this genome:
Glycogen biosynthesis, glucose-1P => glycogen/starch (M00854)
